Glycerolipid metabolism in Francisella tularensis subsp. mediasiatica (strain FSC147)
Subsystem of Path2Models BMID000000140947, a genome-scale metabolic model of Francisella tularensis subsp. mediasiatica (strain FSC147). It holds 4 reactions and 5 genes.
The model assigns no subsystems; reactions are grouped by the KEGG pathway of their KEGG reaction, so a group may be only a fragment of its pathway. Arrows are two-way because the pipeline did not curate directions.

reaction | equation | compartment | EC | gene rule | PMID
acyl-CoA:1-acyl-sn-glycerol-3-phosphate 2-O-acyltransferase | a 1,2-diacylglycerol-3-phosphate + CoA ⇌ 1-acyl-sn-glycerol 3-phosphate + acyl-CoA | intracellular | 2.3.1.51 | FTM_0067 or FTM_0068 | -
acyl-CoA:sn-glycerol-3-phosphate 1-O-acyltransferase | CoA + 1-acyl-sn-glycerol 3-phosphate ⇌ acyl-CoA + sn-glycerol 3-phosphate(2-) | intracellular | 2.3.1.15 | FTM_0651 or FTM_1291 | -
ATP:glycerol 3-phosphotransferase | H(+) + sn-glycerol 3-phosphate(2-) + ADP ⇌ ATP + alditol | intracellular | 2.7.1.30 | FTM_0192 | -
sn-glycerol-3-phosphate phosphohydrolase | H2O + sn-glycerol 3-phosphate(2-) ⇌ alditol + phosphate | intracellular | 3.1.3.21 | FTM_0192 | -